Pantothenate and CoA biosynthesis - Streptococcus thermophilus ND03
KEGG pathway stn00770
Organism: Streptococcus thermophilus ND03 (Prokaryotes > Bacteria > Bacilli > Streptococcus)
Genes are placed on KEGG's reference pathway by orthology. The organism may not use every step.
Class: Metabolism > Metabolism of cofactors and vitamins

Coenzyme A biosynthesis, pantothenate => CoA (module M00120, complete in this genome)
1) Pantothenate => D-4'-Phosphopantothenate. ATP + Pantothenate <=> ADP + D-4'-Phosphopantothenate (R03018, EC 2.7.1.33). Catalysed by type I pantothenate kinase: STND_0790.
2) D-4'-Phosphopantothenate => (R)-4'-Phosphopantothenoyl-L-cysteine. CTP + D-4'-Phosphopantothenate + L-Cysteine <=> CMP + Diphosphate + (R)-4'-Phosphopantothenoyl-L-cysteine (R04231, EC 6.3.2.5). Catalysed by phosphopantothenate---cysteine ligase (CTP): STND_0781.
3) (R)-4'-Phosphopantothenoyl-L-cysteine => Pantetheine 4'-phosphate. (R)-4'-Phosphopantothenoyl-L-cysteine <=> Pantetheine 4'-phosphate + CO2 (R03269, EC 4.1.1.36). Catalysed by phosphopantothenoylcysteine decarboxylase: STND_0780.
4) Pantetheine 4'-phosphate <=> Dephospho-CoA. ATP + Pantetheine 4'-phosphate <=> Diphosphate + Dephospho-CoA (R03035, EC 2.7.7.3). Catalysed by pantetheine-phosphate adenylyltransferase: STND_1585.
5) Dephospho-CoA => CoA. ATP + Dephospho-CoA <=> ADP + CoA (R00130, EC 2.7.1.24). Catalysed by dephospho-CoA kinase: STND_0621.

Further reactions
- 2-Dehydropantoate <=> (R)-Pantoate. (R)-Pantoate + NADP+ <=> 2-Dehydropantoate + NADPH + H+ (R02472, EC 1.1.1.169). Catalysed by 2-dehydropantoate 2-reductase: STND_0098.
- L-Valine <=> 3-Methyl-2-oxobutanoic acid. L-Valine + 2-Oxoglutarate <=> 3-Methyl-2-oxobutanoic acid + L-Glutamate (R01214, EC 2.6.1.42). Catalysed by branched-chain amino acid aminotransferase: STND_0590.
- CoA + Apo-[acyl-carrier protein] => Acyl-carrier protein + Adenosine 3',5'-bisphosphate. CoA + Apo-[acyl-carrier protein] <=> Adenosine 3',5'-bisphosphate + Acyl-carrier protein (R01625, EC 2.7.8.7). Catalysed by holo-[acyl-carrier protein] synthase: STND_1663.
- Pyruvate => (S)-2-Acetolactate. (S)-2-Acetolactate + CO2 <=> 2 Pyruvate (R00226, EC 2.2.1.6). Catalysed by acetolactate synthase I/II/III large subunit: STND_0889, STND_1812; acetolactate synthase I/III small subunit: STND_1811.
- (S)-2-Acetolactate => (R)-2,3-Dihydroxy-3-methylbutanoate. (R)-2,3-Dihydroxy-3-methylbutanoate + NADP+ <=> (S)-2-Acetolactate + NADPH + H+ (R04439, EC 1.1.1.86). Catalysed by ketol-acid reductoisomerase: STND_1810.
- (R)-2,3-Dihydroxy-3-methylbutanoate => 3-Methyl-2-oxobutanoic acid. (R)-2,3-Dihydroxy-3-methylbutanoate <=> 3-Methyl-2-oxobutanoic acid + H2O (R04441, EC 4.2.1.9). Catalysed by dihydroxy-acid dehydratase: STND_1539, STND_1813.
- Pantetheine => Pantetheine 4'-phosphate. ATP + Pantetheine <=> ADP + Pantetheine 4'-phosphate (R02971, EC 2.7.1.33). Catalysed by type I pantothenate kinase: STND_0790.
- N-((R)-Pantothenoyl)-L-cysteine => (R)-4'-Phosphopantothenoyl-L-cysteine. ATP + N-((R)-Pantothenoyl)-L-cysteine <=> ADP + (R)-4'-Phosphopantothenoyl-L-cysteine (R04391, EC 2.7.1.33). Catalysed by type I pantothenate kinase: STND_0790.

Modules complete in this genome
- Valine/isoleucine biosynthesis, pyruvate => valine / 2-oxobutanoate => isoleucine (M00019)
- Coenzyme A biosynthesis, pantothenate => CoA (M00120)
